One subsystem of Burkholderia.gladioli_23_model (LanCong07/maize), a genome-scale metabolic model of Burkholderia gladioli: 10 reactions and 3 genes.
The model file names no subsystems; reactions are grouped by the subsystem or pathway that their identifiers have in BiGG, VMH, KEGG or MetaCyc, so a group may be only a fragment of its pathway.

1. Aminoimidazole riboside kinase
   Aminoimidazole-riboside + ATP => ADP + 5-amino-1-(5-phospho-D-ribosyl)imidazole + 3 H+  (cytosol)

2. Dihydoorotic acid dehydrogenase (quinone8)
   (S)-Dihydroorotate + Ubiquinone-8 => Orotate + Ubiquinol-8  (cytosol)
   Genes: bin2_SPAdes_re_assembly_contigs_fa_153

3. Dihydroorotic acid (menaquinone-8)
   (S)-Dihydroorotate + Menaquinone 8 => Menaquinol 8 + Orotate  (cytosol)
   Genes: bin2_SPAdes_re_assembly_contigs_fa_153

4. Fumarate dependent DHORD, EC 1.3.98.1
   (S)-Dihydroorotate + Fumarate => Orotate + Succinate  (cytosol)
   Genes: bin2_SPAdes_re_assembly_contigs_fa_153

5. Guanylate kinase  GMPdATP, EC 2.7.4.8
   DATP + GMP <=> DADP + GDP  (cytosol)

6. Glutamine phosphoribosyldiphosphate amidotransferase, EC 2.4.2.14
   L-Glutamine + H2O + 5-Phospho-alpha-D-ribose 1-diphosphate => L-Glutamate + Diphosphate + 5-Phospho-beta-D-ribosylamine  (cytosol)

7. Phosphoribosylglycinamide synthase, EC 6.3.4.13
   ATP + Glycine + 5-Phospho-beta-D-ribosylamine <=> ADP + N1-(5-Phospho-D-ribosyl)glycinamide + H+ + Phosphate  (cytosol)

8. Phosphoribosylglycinamide formyltransferase, EC 2.1.2.2
   10-Formyltetrahydrofolate + N1-(5-Phospho-D-ribosyl)glycinamide <=> N2-Formyl-N1-(5-phospho-D-ribosyl)glycinamide + H+ + 5,6,7,8-Tetrahydrofolate  (cytosol)
   Genes: bin2_SPAdes_re_assembly_contigs_fa_106

9. Phosphoribosylformylglycinamidine synthase, EC 6.3.5.3
   ATP + N2-Formyl-N1-(5-phospho-D-ribosyl)glycinamide + L-Glutamine + H2O => ADP + 2-(Formamido)-N1-(5-phospho-D-ribosyl)acetamidine + L-Glutamate + 2 H+ + Phosphate  (cytosol)
   Genes: bin2_SPAdes_re_assembly_contigs_fa_92

10. GAR transformylase-T, EC 2.1.2.-
   ATP + Formate + N1-(5-Phospho-D-ribosyl)glycinamide => ADP + N2-Formyl-N1-(5-phospho-D-ribosyl)glycinamide + H+ + Phosphate  (cytosol)
   Genes: bin2_SPAdes_re_assembly_contigs_fa_106

Genes: bin2_SPAdes_re_assembly_contigs_fa_153, bin2_SPAdes_re_assembly_contigs_fa_106, bin2_SPAdes_re_assembly_contigs_fa_92

Subsystem: Purine and Pyrimidine Biosynthesis